Pathway: Biosynthesis of secondary metabolites - Streptococcus parauberis
KEGG pathway stk01110
Organism: Streptococcus parauberis (Prokaryotes > Bacteria > Bacilli > Streptococcus)
The steps and any description are KEGG's general ones. This genome's genes are matched to them by orthology.
Class: Pathway map

## Threonine biosynthesis, aspartate => homoserine => threonine (module M00018, complete in this genome)
Step 1: L-Aspartate <=> 4-Phospho-L-aspartate. ATP + L-Aspartate <=> ADP + 4-Phospho-L-aspartate (R00480, EC 2.7.2.4). Catalysed by aspartate kinase: STP_1440.
Step 2: 4-Phospho-L-aspartate <=> L-Aspartate 4-semialdehyde. L-Aspartate 4-semialdehyde + Orthophosphate + NADP+ <=> 4-Phospho-L-aspartate + NADPH + H+ (R02291, EC 1.2.1.11). Catalysed by aspartate-semialdehyde dehydrogenase: asd (STP_0775).
Step 3: L-Aspartate 4-semialdehyde <=> L-Homoserine. L-Homoserine + NAD+ <=> L-Aspartate 4-semialdehyde + NADH + H+ (R01773, EC 1.1.1.3). Catalysed by homoserine dehydrogenase: hom (STP_0626). Alternatively: L-Homoserine + NADP+ <=> L-Aspartate 4-semialdehyde + NADPH + H+ (R01775, EC 1.1.1.3). Catalysed by homoserine dehydrogenase: hom.
Step 4: L-Homoserine <=> O-Phospho-L-homoserine. ATP + L-Homoserine <=> ADP + O-Phospho-L-homoserine (R01771, EC 2.7.1.39). Catalysed by homoserine kinase: thrB (STP_0627).
Step 5: O-Phospho-L-homoserine <=> L-Threonine. O-Phospho-L-homoserine + H2O <=> L-Threonine + Orthophosphate (R01466, EC 4.2.3.1). Catalysed by threonine synthase: STP_0044.

## dTDP-L-Rha biosynthesis, Glc-1P => dTDP-L-Rha (module M00793, complete in this genome)
Step 1: D-Glucose 1-phosphate <=> dTDP-glucose. dTTP + D-Glucose 1-phosphate <=> Diphosphate + dTDP-glucose (R02328, EC 2.7.7.24). Catalysed by glucose-1-phosphate thymidylyltransferase: rmlA (STP_0973).
Step 2: dTDP-glucose <=> dTDP-4-oxo-6-deoxy-D-glucose. dTDP-glucose <=> dTDP-4-oxo-6-deoxy-D-glucose + H2O (R06513, EC 4.2.1.46). Catalysed by dTDP-glucose 4,6-dehydratase: rmlB (STP_0971).
Step 3: dTDP-4-oxo-6-deoxy-D-glucose <=> dTDP-4-dehydro-beta-L-rhamnose (R06514, EC 5.1.3.13). Catalysed by dTDP-4-dehydrorhamnose 3,5-epimerase: rmlC (STP_0972).
Step 4: dTDP-4-dehydro-beta-L-rhamnose <=> dTDP-L-rhamnose. dTDP-L-rhamnose + NADP+ <=> dTDP-4-dehydro-beta-L-rhamnose + NADPH + H+ (R02777, EC 1.1.1.133). Catalysed by dTDP-4-dehydrorhamnose reductase: rmlD (STP_0522).

## C10-C20 isoprenoid biosynthesis, bacteria (module M00364, complete in this genome)
Step 1: Dimethylallyl diphosphate + Isopentenyl diphosphate <=> Geranyl diphosphate. Dimethylallyl diphosphate + Isopentenyl diphosphate <=> Diphosphate + Geranyl diphosphate (R01658, EC 2.5.1.1). Catalysed by geranylgeranyl diphosphate synthase, type II: fps (STP_1106).
Step 2: Geranyl diphosphate + Isopentenyl diphosphate <=> trans,trans-Farnesyl diphosphate. Geranyl diphosphate + Isopentenyl diphosphate <=> Diphosphate + trans,trans-Farnesyl diphosphate (R02003, EC 2.5.1.10). Catalysed by geranylgeranyl diphosphate synthase, type II: fps.
Step 3: trans,trans-Farnesyl diphosphate + Isopentenyl diphosphate <=> Geranylgeranyl diphosphate. trans,trans-Farnesyl diphosphate + Isopentenyl diphosphate <=> Diphosphate + Geranylgeranyl diphosphate (R02061, EC 2.5.1.29). Catalysed by geranylgeranyl diphosphate synthase, type II: fps.

## Cysteine biosynthesis, serine => cysteine (module M00021, complete in this genome)
Step 1: L-Serine <=> O-Acetyl-L-serine. L-Serine + Acetyl-CoA <=> O-Acetyl-L-serine + CoA (R00586, EC 2.3.1.30). Catalysed by serine O-acetyltransferase: cysE (STP_1469).
Step 2: O-Acetyl-L-serine + Hydrogen sulfide <=> L-Cysteine. O-Acetyl-L-serine + Hydrogen sulfide <=> L-Cysteine + Acetate (R00897, EC 2.5.1.47). Catalysed by cysteine synthase: cysM (STP_1231).

## Lysine biosynthesis, DAP aminotransferase pathway, aspartate => lysine (module M00527, partly present)
Step 1: L-Aspartate <=> 4-Phospho-L-aspartate. Reaction R00480 (STP_1440), as in step 1 of module M00018.
Step 2: 4-Phospho-L-aspartate <=> L-Aspartate 4-semialdehyde. Reaction R02291 (asd), as in step 2 of module M00018.
Step 3: L-Aspartate 4-semialdehyde <=> (2S,4S)-4-Hydroxy-2,3,4,5-tetrahydrodipicolinate. L-Aspartate 4-semialdehyde + Pyruvate <=> (2S,4S)-4-Hydroxy-2,3,4,5-tetrahydrodipicolinate + H2O (R10147, EC 4.3.3.7). Catalysed by 4-hydroxy-tetrahydrodipicolinate synthase: dapA (STP_0774).
Step 4: (2S,4S)-4-Hydroxy-2,3,4,5-tetrahydrodipicolinate <=> 2,3,4,5-Tetrahydrodipicolinate. 2,3,4,5-Tetrahydrodipicolinate + NAD+ + H2O <=> (2S,4S)-4-Hydroxy-2,3,4,5-tetrahydrodipicolinate + NADH + H+ (R04198, EC 1.17.1.8). Catalysed by 4-hydroxy-tetrahydrodipicolinate reductase: dapB (STP_0589). Alternatively: 2,3,4,5-Tetrahydrodipicolinate + NADP+ + H2O <=> (2S,4S)-4-Hydroxy-2,3,4,5-tetrahydrodipicolinate + NADPH + H+ (R04199, EC 1.17.1.8). Catalysed by 4-hydroxy-tetrahydrodipicolinate reductase: dapB.
Step 5: 2,3,4,5-Tetrahydrodipicolinate <=> LL-2,6-Diaminoheptanedioate. Reaction R07613. No gene is listed for this step.
Step 6: LL-2,6-Diaminoheptanedioate <=> meso-2,6-Diaminoheptanedioate. Reaction R02735. No gene is listed for this step.
Step 7: meso-2,6-Diaminoheptanedioate <=> L-Lysine. meso-2,6-Diaminoheptanedioate <=> L-Lysine + CO2 (R00451, EC 4.1.1.20). Catalysed by diaminopimelate decarboxylase: STP_1365.

## C5 isoprenoid biosynthesis, mevalonate pathway (module M00095, partly present)
Step 1: Acetyl-CoA <=> Acetoacetyl-CoA. 2 Acetyl-CoA <=> CoA + Acetoacetyl-CoA (R00238, EC 2.3.1.16, 2.3.1.9). Catalysed by acetyl-CoA C-acetyltransferase: STP_0469, thlA (STP_1829); acetyl-CoA acyltransferase: fadA (STP_1024).
Step 2: Acetoacetyl-CoA + Acetyl-CoA <=> (S)-3-Hydroxy-3-methylglutaryl-CoA. (S)-3-Hydroxy-3-methylglutaryl-CoA + CoA <=> Acetyl-CoA + H2O + Acetoacetyl-CoA (R01978, EC 2.3.3.10). Catalysed by hydroxymethylglutaryl-CoA synthase: mvaS (STP_0605).
Step 3: (S)-3-Hydroxy-3-methylglutaryl-CoA <=> (R)-Mevalonate. Reaction R02082. No gene is listed for this step.
Step 4: (R)-Mevalonate <=> (R)-5-Phosphomevalonate. ATP + (R)-Mevalonate <=> ADP + (R)-5-Phosphomevalonate (R02245, EC 2.7.1.36). Catalysed by mevalonate kinase: mvaK (STP_0600).
Step 5: (R)-5-Phosphomevalonate <=> (R)-5-Diphosphomevalonate. ATP + (R)-5-Phosphomevalonate <=> ADP + (R)-5-Diphosphomevalonate (R03245, EC 2.7.4.2). Catalysed by phosphomevalonate kinase: mvaK2 (STP_0602).
Step 6: (R)-5-Diphosphomevalonate <=> Isopentenyl diphosphate. ATP + (R)-5-Diphosphomevalonate <=> ADP + Orthophosphate + Isopentenyl diphosphate + CO2 (R01121, EC 4.1.1.33). Catalysed by diphosphomevalonate decarboxylase: mvaD (STP_0601).
Step 7: Isopentenyl diphosphate <=> Dimethylallyl diphosphate (R01123, EC 5.3.3.2). Catalysed by isopentenyl-diphosphate Delta-isomerase: fni (STP_0603).

## Ornithine-ammonia cycle (module M00978, partly present)
Step 1: Ammonia <=> L-Glutamine. ATP + L-Glutamate + Ammonia <=> ADP + Orthophosphate + L-Glutamine (R00253, EC 6.3.1.2). Catalysed by glutamine synthetase: glnA (STP_1657).
Step 2: L-Glutamine <=> Carbamoyl phosphate. 2 ATP + L-Glutamine + HCO3- + H2O <=> 2 ADP + Orthophosphate + L-Glutamate + Carbamoyl phosphate (R00575, EC 6.3.5.5). Catalysed by carbamoyl-phosphate synthase large subunit: carB (STP_0565); carbamoyl-phosphate synthase small subunit: carA (STP_0564).
Step 3: Carbamoyl phosphate <=> L-Citrulline. Carbamoyl phosphate + L-Ornithine <=> Orthophosphate + L-Citrulline (R01398, EC 2.1.3.3). Catalysed by ornithine carbamoyltransferase: arcB (STP_1155).
Step 4: L-Citrulline <=> N-(L-Arginino)succinate. ATP + L-Citrulline + L-Aspartate <=> AMP + Diphosphate + N-(L-Arginino)succinate (R01954, EC 6.3.4.5). Catalysed by argininosuccinate synthase: argG (STP_1693).
Step 5: N-(L-Arginino)succinate <=> L-Arginine. N-(L-Arginino)succinate <=> Fumarate + L-Arginine (R01086, EC 4.3.2.1). Catalysed by argininosuccinate lyase: argH (STP_1692).
Step 6: L-Arginine <=> CO2 + Ammonia. Reaction R13308. No gene is listed for this step.

## Shikimate pathway, phosphoenolpyruvate + erythrose-4P => chorismate (module M00022, partly present)
Step 1: Phosphoenolpyruvate + D-Erythrose 4-phosphate <=> 2-Dehydro-3-deoxy-D-arabino-heptonate 7-phosphate. Reaction R01826. No gene is listed for this step.
Step 2: 2-Dehydro-3-deoxy-D-arabino-heptonate 7-phosphate <=> 3-Dehydroquinate. Reaction R03083. No gene is listed for this step.
Step 3: 3-Dehydroquinate <=> 3-Dehydroshikimate. 3-Dehydroquinate <=> 3-Dehydroshikimate + H2O (R03084, EC 4.2.1.10). Catalysed by 3-dehydroquinate dehydratase I: aroD (STP_0546), STP_1199.
Step 4: 3-Dehydroshikimate <=> Shikimate. Reaction R02413. No gene is listed for this step.
Step 5: Shikimate <=> Shikimate 3-phosphate. ATP + Shikimate <=> ADP + Shikimate 3-phosphate (R02412, EC 2.7.1.71). Catalysed by shikimate kinase: aroK (STP_1036).
Step 6: Shikimate 3-phosphate <=> 5-O-(1-Carboxyvinyl)-3-phosphoshikimate. Phosphoenolpyruvate + Shikimate 3-phosphate <=> Orthophosphate + 5-O-(1-Carboxyvinyl)-3-phosphoshikimate (R03460, EC 2.5.1.19). Catalysed by 3-phosphoshikimate 1-carboxyvinyltransferase: aroA (STP_1037).
Step 7: 5-O-(1-Carboxyvinyl)-3-phosphoshikimate <=> Chorismate. 5-O-(1-Carboxyvinyl)-3-phosphoshikimate <=> Chorismate + Orthophosphate (R01714, EC 4.2.3.5). Catalysed by chorismate synthase: aroF (STP_0547).

## Trehalose biosynthesis, D-glucose-1P => trehalose (module M00565, partly present)
Step 1: D-Glucose 1-phosphate <=> ADP-glucose. ATP + D-Glucose 1-phosphate <=> Diphosphate + ADP-glucose (R00948, EC 2.7.7.27). Catalysed by glucose-1-phosphate adenylyltransferase: glgC (STP_0489), STP_0491.
Step 2: ADP-glucose <=> Amylose. ADP-glucose + Amylose <=> ADP + Amylose (R02421, EC 2.4.1.21). Catalysed by starch synthase: glgA (STP_0492).
Step 3: Amylose <=> Starch (R02110, EC 2.4.1.18). Catalysed by 1,4-alpha-glucan branching enzyme: STP_0488.
Step 4: Starch <=> Maltodextrin. Reaction R11261. No gene is listed for this step.
Step 5: Maltodextrin <=> 1-alpha-D-[(1->4)-alpha-D-Glucosyl](n-1)-alpha-D-glucopyranoside. Reaction R01824. No gene is listed for this step.
Step 6: 1-alpha-D-[(1->4)-alpha-D-Glucosyl](n-1)-alpha-D-glucopyranoside <=> alpha,alpha-Trehalose. Reaction R11256. No gene is listed for this step.

## Further reactions
- 3-Oxo-OPC8-CoA <=> OPC6-CoA. OPC6-CoA + Acetyl-CoA <=> CoA + 3-Oxo-OPC8-CoA (R07891, EC 2.3.1.16). Catalysed by acetyl-CoA acyltransferase: fadA.
- 3-Oxo-OPC6-CoA <=> OPC4-CoA. OPC4-CoA + Acetyl-CoA <=> CoA + 3-Oxo-OPC6-CoA (R07895, EC 2.3.1.16). Catalysed by acetyl-CoA acyltransferase: fadA.
- 3-Oxo-OPC4-CoA <=> (+)-7-Isojasmonic acid CoA. (+)-7-Isojasmonic acid CoA + Acetyl-CoA <=> CoA + 3-Oxo-OPC4-CoA (R07899, EC 2.3.1.16). Catalysed by acetyl-CoA acyltransferase: fadA.
- (S)-3-Hydroxy-3-methylglutaryl-CoA <=> (R)-Mevalonate. (R)-Mevalonate + CoA + 2 NAD+ <=> (S)-3-Hydroxy-3-methylglutaryl-CoA + 2 NADH + 2 H+ (R02081, EC 1.1.1.88). Catalysed by hydroxymethylglutaryl-CoA reductase: mvaA (STP_0604).
- Pyruvate <=> (S)-2-Acetolactate. (S)-2-Acetolactate + CO2 <=> 2 Pyruvate (R00226, EC 2.2.1.6). Catalysed by acetolactate synthase I/II/III large subunit: alsS (STP_0965).
- 3-Methyl-2-oxobutanoic acid <=> L-Valine. L-Valine + 2-Oxoglutarate <=> 3-Methyl-2-oxobutanoic acid + L-Glutamate (R01214, EC 2.6.1.42). Catalysed by branched-chain amino acid aminotransferase: STP_0878.
- 2-Oxobutanoate <=> (S)-2-Aceto-2-hydroxybutanoate. Pyruvate + 2-Oxobutanoate <=> (S)-2-Aceto-2-hydroxybutanoate + CO2 (R08648, EC 2.2.1.6). Catalysed by acetolactate synthase I/II/III large subunit: alsS.
- (S)-3-Methyl-2-oxopentanoic acid <=> L-Isoleucine. L-Isoleucine + 2-Oxoglutarate <=> (S)-3-Methyl-2-oxopentanoic acid + L-Glutamate (R02199, EC 2.6.1.42). Catalysed by branched-chain amino acid aminotransferase: STP_0878.
- 2-Phosphoglycolate <=> Glycolate. 2-Phosphoglycolate + H2O <=> Glycolate + Orthophosphate (R01334, EC 3.1.3.18). Catalysed by phosphoglycolate phosphatase: STP_1849.
- Glycine <=> L-Serine. 5,10-Methylenetetrahydrofolate + Glycine + H2O <=> Tetrahydrofolate + L-Serine (R00945, EC 2.1.2.1). Catalysed by glycine hydroxymethyltransferase: glyA (STP_0687).
- Glycine <=> Ammonia. Glycine + Tetrahydrofolate + NAD+ <=> 5,10-Methylenetetrahydrofolate + Ammonia + CO2 + NADH + H+ (R01221, EC 1.4.1.27). Catalysed by dihydrolipoyl dehydrogenase: STP_0765, acoL (STP_0951).
- 1,4-Dihydroxy-2-naphthoate + all-trans-Polyprenyl diphosphate <=> Demethylmenaquinol. all-trans-Polyprenyl diphosphate + 1,4-Dihydroxy-2-naphthoate <=> Demethylmenaquinol + Diphosphate + CO2 (R10757, EC 2.5.1.74). Catalysed by 1,4-dihydroxy-2-naphthoate polyprenyltransferase: STP_1629.
- D-Fructose 6-phosphate <=> D-Mannose 6-phosphate. D-Mannose 6-phosphate <=> D-Fructose 6-phosphate (R00772, EC 5.3.1.8). Catalysed by mannose-6-phosphate isomerase: pmi (STP_0165).
- 4-(Cytidine 5'-diphospho)-2-C-methyl-D-erythritol <=> 2-Phospho-4-(cytidine 5'-diphospho)-2-C-methyl-D-erythritol. 4-(Cytidine 5'-diphospho)-2-C-methyl-D-erythritol + ATP <=> 2-Phospho-4-(cytidine 5'-diphospho)-2-C-methyl-D-erythritol + ADP (R05634, EC 2.7.1.148). Catalysed by 4-diphosphocytidyl-2-C-methyl-D-erythritol kinase: ipk (STP_1621).
- Anthraniloyl-CoA <=> 2-Methylquinolin-4-ol. Anthraniloyl-CoA + 2 Malonyl-CoA <=> 2-Methylquinolin-4-ol + 3 CO2 + 3 CoA (R12049, EC 2.3.1.-). Catalysed by acyl carrier protein: STP_0023, acpP (STP_0205).
- L-Methionine <=> S-Adenosyl-L-methionine. Orthophosphate + Diphosphate + S-Adenosyl-L-methionine <=> ATP + L-Methionine + H2O (R00177, EC 2.5.1.6). Catalysed by S-adenosylmethionine synthetase: metK (STP_1045).
- 2-Dehydropantoate <=> (R)-Pantoate. (R)-Pantoate + NADP+ <=> 2-Dehydropantoate + NADPH + H+ (R02472, EC 1.1.1.169). Catalysed by 2-dehydropantoate 2-reductase: STP_0579.
- Chorismate <=> Prephenate (R01715, EC 5.4.99.5). Catalysed by chorismate mutase: STP_0456.
- L-Glutamate + L-Cysteine => gamma-L-Glutamyl-L-cysteine. ATP + L-Glutamate + L-Cysteine <=> ADP + Orthophosphate + gamma-L-Glutamyl-L-cysteine (R00894, EC 6.3.2.2). Catalysed by glutamate---cysteine ligase: STP_1566.
- trans,trans-Farnesyl diphosphate <=> di-trans,poly-cis-Undecaprenyl diphosphate. trans,trans-Farnesyl diphosphate + 8 Isopentenyl diphosphate <=> di-trans,poly-cis-Undecaprenyl diphosphate + 8 Diphosphate (R06447, EC 2.5.1.31). Catalysed by undecaprenyl diphosphate synthase: uppS (STP_1485).
- Acyl-carrier protein + Malonyl-CoA <=> Malonyl-[acyl-carrier protein]. Malonyl-CoA + Acyl-carrier protein <=> CoA + Malonyl-[acyl-carrier protein] (R01626, EC 2.3.1.39). Catalysed by [acyl-carrier-protein] S-malonyltransferase: fabD (STP_0207).
- Acetyl-CoA <=> Malonyl-CoA. ATP + Acetyl-CoA + HCO3- <=> ADP + Orthophosphate + Malonyl-CoA (R00742, EC 6.4.1.2). Catalysed by acetyl-CoA carboxylase, biotin carboxylase subunit: STP_0212; acetyl-CoA carboxylase carboxyl transferase subunit alpha: accA (STP_0214); acetyl-CoA carboxylase carboxyl transferase subunit beta: accD (STP_0213); acetyl-CoA carboxylase biotin carboxyl carrier protein: fabE (STP_0210).
- Propanoyl-CoA + Acetyl-CoA <=> 2-Methylacetoacetyl-CoA. Propanoyl-CoA + Acetyl-CoA <=> CoA + 2-Methylacetoacetyl-CoA (R00927, EC 2.3.1.16). Catalysed by acetyl-CoA acyltransferase: fadA.
- Malonyl-CoA <=> Dodecanoyl-[acyl-carrier protein]. Malonyl-CoA + Acetyl-CoA <=> Dodecanoyl-[acyl-carrier protein] (R11671). Catalysed by 3-oxoacyl-[acyl-carrier protein] reductase: STP_0208, fabG (STP_0287); [acyl-carrier-protein] S-malonyltransferase: fabD.
- Oxaloacetate <=> Phosphoenolpyruvate. ATP + Oxaloacetate <=> ADP + Phosphoenolpyruvate + CO2 (R00341, EC 4.1.1.49). Catalysed by phosphoenolpyruvate carboxykinase (ATP): STP_0119.
- Phosphoenolpyruvate + Glycerone <=> Pyruvate + Glycerone phosphate (R01012, EC 2.7.1.121). Catalysed by phosphoenolpyruvate---glycerone phosphotransferase subunit DhaK: STP_0347.
- Pyruvate <=> Phosphoenolpyruvate. ATP + Pyruvate <=> ADP + Phosphoenolpyruvate (R00200, EC 2.7.1.40). Catalysed by pyruvate kinase: pyk (STP_0832).
- Pyruvate <=> Acetyl-CoA. Pyruvate + CoA + NAD+ <=> Acetyl-CoA + CO2 + NADH + H+ (R00209, EC 1.2.1.104). Catalysed by pyruvate dehydrogenase E1 component subunit alpha: STP_0954; pyruvate dehydrogenase E1 component subunit beta: STP_0953; dihydrolipoyl dehydrogenase: STP_0765, acoL; pyruvate dehydrogenase E2 component (dihydrolipoyllysine-residue acetyltransferase): STP_0952.
- Dimethylallyl diphosphate <=> tRNA containing 6-isopentenyladenosine. Dimethylallyl diphosphate + tRNA adenine <=> Diphosphate + tRNA containing 6-isopentenyladenosine (R01122, EC 2.5.1.75). Catalysed by tRNA dimethylallyltransferase: miaA (STP_0986).
- Menaquinone <=> Menaquinol. Menaquinone + H+ + NADH <=> Menaquinol + NAD+ (R02964, EC 1.6.5.2). Catalysed by NAD(P)H dehydrogenase (quinone): STP_1393.
- Phylloquinol <=> Phylloquinone. Phylloquinone + NADH + H+ <=> Phylloquinol + NAD+ (R03816, EC 1.6.5.2). Catalysed by NAD(P)H dehydrogenase (quinone): STP_1393.
- (S)-2-Acetolactate <=> (R)-Acetoin. (S)-2-Acetolactate <=> (R)-Acetoin + CO2 (R02948, EC 4.1.1.5). Catalysed by acetolactate decarboxylase: aldB (STP_0964).
- Diacetyl <=> (S)-Acetoin. Diacetyl + NADH + H+ <=> (S)-Acetoin + NAD+ (R09078, EC 1.1.1.304). Catalysed by meso-butanediol dehydrogenase / (S,S)-butanediol dehydrogenase / diacetyl reductase: STP_0088.
- L-Valine <=> 3-Methyl-2-oxobutanoic acid. L-Valine + Pyruvate <=> 3-Methyl-2-oxobutanoic acid + L-Alanine (R01215, EC 2.6.1.66). Catalysed by alanine-synthesizing transaminase: STP_0174.
- 2-Oxoglutarate <=> Succinyl-CoA. 2-Oxoglutarate + CoA + NAD+ <=> Succinyl-CoA + CO2 + NADH + H+ (R08549, EC 1.2.1.105). Catalysed by dihydrolipoyl dehydrogenase: STP_0765, acoL.
- L-Glutamate <=> L-Glutamyl 5-phosphate. ATP + L-Glutamate <=> ADP + L-Glutamyl 5-phosphate (R00239, EC 2.7.2.11). Catalysed by glutamate 5-kinase: STP_0270.
- 3-Phospho-D-glycerate <=> 3-Phosphonooxypyruvate. 3-Phospho-D-glycerate + NAD+ <=> 3-Phosphonooxypyruvate + NADH + H+ (R01513, EC 1.1.1.95). Catalysed by D-3-phosphoglycerate dehydrogenase / 2-oxoglutarate reductase: STP_1312.
- L-Serine <=> Pyruvate. L-Serine <=> Pyruvate + Ammonia (R00220, EC 4.3.1.17). Catalysed by L-serine dehydratase: sdhB (STP_1847), sdhA (STP_1848).
- L-Serine <=> O-Phospho-L-serine. O-Phospho-L-serine + H2O <=> L-Serine + Orthophosphate (R00582, EC 3.1.3.3). Catalysed by phosphoserine phosphatase: STP_0464.
- O-Phospho-L-serine <=> 3-Phosphonooxypyruvate. O-Phospho-L-serine + 2-Oxoglutarate <=> 3-Phosphonooxypyruvate + L-Glutamate (R04173, EC 2.6.1.52). Catalysed by phosphoserine aminotransferase: serC (STP_1314).
- 2-Oxo-5-methylthiopentanoic acid <=> Homomethionine. 2-Oxo-5-methylthiopentanoic acid + L-Amino acid <=> Homomethionine + 2-Oxo acid (R08622, EC 2.6.1.-). Catalysed by branched-chain amino acid aminotransferase: STP_0878.
- D-Glycerate <=> 2-Phospho-D-glycerate. D-Glycerate + ATP <=> 2-Phospho-D-glycerate + ADP (R08572, EC 2.7.1.165). Catalysed by glycerate 2-kinase: STP_1745.
- 2-Phospho-D-glycerate <=> Phosphoenolpyruvate. 2-Phospho-D-glycerate <=> Phosphoenolpyruvate + H2O (R00658, EC 4.2.1.11). Catalysed by enolase 1/2/3: STP_0468.
- 2-Phospho-D-glycerate <=> 3-Phospho-D-glycerate (R01518, EC 5.4.2.11). Catalysed by 2,3-bisphosphoglycerate-dependent phosphoglycerate mutase: STP_1097.
- Ammonia <=> Carbamoyl phosphate. ATP + Ammonia + HCO3- <=> ADP + Carbamoyl phosphate + H2O (R00150, EC 2.7.2.2). Catalysed by carbamate kinase: arcC (STP_1152).
- Ammonia <=> L-Glutamine. L-Glutamine + H2O <=> L-Glutamate + Ammonia (R00256, EC 6.3.5.5). Catalysed by carbamoyl-phosphate synthase large subunit: carB; carbamoyl-phosphate synthase small subunit: carA.
- L-Proline <=> (S)-1-Pyrroline-5-carboxylate. L-Proline + NAD+ <=> (S)-1-Pyrroline-5-carboxylate + NADH + H+ (R01248, EC 1.5.1.2). Catalysed by pyrroline-5-carboxylate reductase: proC (STP_1580).
- L-Proline <=> (S)-1-Pyrroline-5-carboxylate. L-Proline + NADP+ <=> (S)-1-Pyrroline-5-carboxylate + NADPH + H+ (R01251, EC 1.5.1.2). Catalysed by pyrroline-5-carboxylate reductase: proC.
- ATP + Glycerol <=> ADP + sn-Glycerol 3-phosphate (R00847, EC 2.7.1.30). Catalysed by glycerol kinase: dlpK (STP_0259).
- Phosphatidate <=> CDP-diacylglycerol. CTP + Phosphatidate <=> Diphosphate + CDP-diacylglycerol (R01799, EC 2.7.7.41). Catalysed by phosphatidate cytidylyltransferase: STP_1484.
- Phosphatidate <=> 1-Acyl-sn-glycerol 3-phosphate. Phosphatidate + CoA <=> 1-Acyl-sn-glycerol 3-phosphate + Acyl-CoA (R02241, EC 2.3.1.51). Catalysed by 1-acyl-sn-glycerol-3-phosphate acyltransferase: STP_1082.
- 1,2-Diacyl-sn-glycerol <=> Phosphatidate. ATP + 1,2-Diacyl-sn-glycerol <=> ADP + Phosphatidate (R02240, EC 2.7.1.107). Catalysed by diacylglycerol kinase (ATP): STP_0486.
- ADP <=> ATP. ATP + NDP <=> ADP + Nucleoside triphosphate (R00331, EC 2.7.4.6). Catalysed by nucleoside-diphosphate kinase: ndk (STP_0940).
- L-Glutamate 5-semialdehyde <=> L-Glutamyl 5-phosphate. L-Glutamate 5-semialdehyde + Orthophosphate + NADP+ <=> L-Glutamyl 5-phosphate + NADPH + H+ (R03313, EC 1.2.1.41). Catalysed by glutamate-5-semialdehyde dehydrogenase: proA (STP_0271).
- sn-Glycerol 3-phosphate <=> Glycerone phosphate. sn-Glycerol 3-phosphate + NAD+ <=> Glycerone phosphate + NADH + H+ (R00842, EC 1.1.1.94). Catalysed by glycerol-3-phosphate dehydrogenase (NAD(P)+): gpsA (STP_1710).
- sn-Glycerol 3-phosphate <=> Glycerone phosphate. sn-Glycerol 3-phosphate + NADP+ <=> Glycerone phosphate + NADPH + H+ (R00844, EC 1.1.1.94). Catalysed by glycerol-3-phosphate dehydrogenase (NAD(P)+): gpsA.
- sn-Glycerol 3-phosphate <=> Glycerone phosphate. sn-Glycerol 3-phosphate + Oxygen <=> Glycerone phosphate + Hydrogen peroxide (R00846, EC 1.1.3.21). Catalysed by alpha-glycerophosphate oxidase: STP_0260.
- sn-Glycerol 3-phosphate <=> 1-Acyl-sn-glycerol 3-phosphate. Acyl phosphate + sn-Glycerol 3-phosphate <=> 1-Acyl-sn-glycerol 3-phosphate + Orthophosphate (R12241, EC 2.3.1.275). Catalysed by acyl phosphate:glycerol-3-phosphate acyltransferase: STP_0881.
- D-Ribulose 5-phosphate <=> D-Xylulose 5-phosphate (R01529, EC 5.1.3.1). Catalysed by ribulose-phosphate 3-epimerase: rpe (STP_1669).
- D-Fructose 6-phosphate <=> D-Fructose 1,6-bisphosphate. ATP + D-Fructose 6-phosphate <=> ADP + D-Fructose 1,6-bisphosphate (R00756, EC 2.7.1.11). Catalysed by 6-phosphofructokinase 1: pfk (STP_0833).
- D-Fructose 1,6-bisphosphate <=> Glycerone phosphate + D-Glyceraldehyde 3-phosphate (R01068, EC 4.1.2.13). Catalysed by fructose-bisphosphate aldolase, class II: fba (STP_1424).
- D-Glyceraldehyde 3-phosphate <=> Glycerone phosphate (R01015, EC 5.3.1.1). Catalysed by triosephosphate isomerase (TIM): tpiA (STP_0413).
- D-Glyceraldehyde 3-phosphate <=> 3-Phospho-D-glyceroyl phosphate. D-Glyceraldehyde 3-phosphate + Orthophosphate + NAD+ <=> 3-Phospho-D-glyceroyl phosphate + NADH + H+ (R01061, EC 1.2.1.12). Catalysed by glyceraldehyde 3-phosphate dehydrogenase (phosphorylating): plr (STP_1661).
- D-Glyceraldehyde 3-phosphate + D-Fructose 6-phosphate <=> D-Erythrose 4-phosphate + D-Xylulose 5-phosphate. D-Fructose 6-phosphate + D-Glyceraldehyde 3-phosphate <=> D-Erythrose 4-phosphate + D-Xylulose 5-phosphate (R01067, EC 2.2.1.1). Catalysed by transketolase: tkt2 (STP_0265), STP_1772, STP_1773.
- D-Glyceraldehyde 3-phosphate + Sedoheptulose 7-phosphate <=> D-Xylulose 5-phosphate + D-Ribose 5-phosphate. Sedoheptulose 7-phosphate + D-Glyceraldehyde 3-phosphate <=> D-Ribose 5-phosphate + D-Xylulose 5-phosphate (R01641, EC 2.2.1.1). Catalysed by transketolase: tkt2, STP_1772, STP_1773.
- D-Ribose 5-phosphate <=> 5-Phospho-alpha-D-ribose 1-diphosphate. ATP + D-Ribose 5-phosphate <=> AMP + 5-Phospho-alpha-D-ribose 1-diphosphate (R01049, EC 2.7.6.1). Catalysed by ribose-phosphate pyrophosphokinase: prsA1 (STP_0019), prsA2 (STP_0662).
- D-Ribose 5-phosphate <=> D-Ribulose 5-phosphate (R01056, EC 5.3.1.6). Catalysed by ribose 5-phosphate isomerase A: rpiA (STP_0913).
- D-Glyceraldehyde 3-phosphate + Sedoheptulose 7-phosphate <=> D-Erythrose 4-phosphate + D-Fructose 6-phosphate. Sedoheptulose 7-phosphate + D-Glyceraldehyde 3-phosphate <=> D-Erythrose 4-phosphate + D-Fructose 6-phosphate (R08575, EC 2.2.1.2). Catalysed by transaldolase: STP_0264, fsaA1 (STP_1557).
- D-Fructose 6-phosphate <=> D-Fructose 1,6-bisphosphate. D-Fructose 1,6-bisphosphate + H2O <=> D-Fructose 6-phosphate + Orthophosphate (R00762, EC 3.1.3.11). Catalysed by fructose-1,6-bisphosphatase III: STP_0423.
- 2-Oxoadipate <=> Glutaryl-CoA. 2-Oxoadipate + CoA + NAD+ <=> Glutaryl-CoA + CO2 + NADH + H+ (R01933, EC 1.2.1.-). Catalysed by dihydrolipoyl dehydrogenase: STP_0765, acoL.
- Glutaryl-CoA <=> Crotonoyl-CoA. Glutaryl-CoA + Electron-transferring flavoprotein <=> Crotonoyl-CoA + Reduced electron-transferring flavoprotein + CO2 (R02488, EC 1.3.8.6). Catalysed by glutaryl-CoA dehydrogenase: STP_1027, STP_1830.
- L-Arginine <=> L-Citrulline. L-Arginine + H2O <=> L-Citrulline + Ammonia (R00552, EC 3.5.3.6). Catalysed by arginine deiminase: arcA (STP_1157).
- D-Glucose 1-phosphate <=> alpha-D-Glucose 6-phosphate (R00959, EC 5.4.2.2). Catalysed by phosphoglucomutase: pgmA (STP_0782).
- alpha-D-Glucose 6-phosphate <=> beta-D-Glucose 6-phosphate (R02739, EC 5.3.1.9). Catalysed by glucose-6-phosphate isomerase: pgi (STP_1725).
- D-Glucono-1,5-lactone 6-phosphate <=> 6-Phospho-D-gluconate. D-Glucono-1,5-lactone 6-phosphate + H2O <=> 6-Phospho-D-gluconate (R02035, EC 3.1.1.31). Catalysed by 6-phosphogluconolactonase: STP_0969.
- alpha-D-Glucose 6-phosphate <=> beta-D-Fructose 6-phosphate (R02740, EC 5.3.1.9). Catalysed by glucose-6-phosphate isomerase: pgi.
- alpha-D-Glucose 6-phosphate <=> D-Fructose 6-phosphate (R13199, EC 5.3.1.9). Catalysed by glucose-6-phosphate isomerase: pgi.
- D-Glucose 1-phosphate <=> D-Glucose 6-phosphate (R08639, EC 5.4.2.2). Catalysed by phosphoglucomutase: pgmA.
- D-Glucose 6-phosphate <=> D-Glucose. ATP + D-Glucose <=> ADP + D-Glucose 6-phosphate (R00299, EC 2.7.1.2). Catalysed by glucokinase: glkA (STP_1133).
- D-Glucose 6-phosphate <=> D-Fructose 6-phosphate (R00771, EC 5.3.1.9). Catalysed by glucose-6-phosphate isomerase: pgi.
- 1D-myo-Inositol 3-phosphate <=> myo-Inositol. 1D-myo-Inositol 3-phosphate + H2O <=> myo-Inositol + Orthophosphate (R01187, EC 3.1.3.25). Catalysed by myo-inositol-1(or 4)-monophosphatase: STP_0802.
- Starch <=> D-Glucose 1-phosphate. Starch + Orthophosphate <=> Amylose + D-Glucose 1-phosphate (R02111, EC 2.4.1.1). Catalysed by glycogen phosphorylase: glgP (STP_0493), STP_0992; 4-alpha-glucanotransferase: malM (STP_0993); pullulanase: STP_0487.
- Starch <=> Maltose + Dextrin. Starch <=> Dextrin + Maltose (R02112, EC 3.2.1.1). Catalysed by alpha-amylase: STP_0342.
- Maltodextrin <=> Maltose. Maltodextrin + H2O <=> Maltose (R11262, EC 3.2.1.1). Catalysed by alpha-amylase: STP_0342.
- Aminofructose 6-phosphate <=> Iminoerythrose 4-phosphate. Aminofructose 6-phosphate + D-Ribose 5-phosphate <=> Iminoerythrose 4-phosphate + Sedoheptulose 7-phosphate (R06590, EC 2.2.1.1). Catalysed by transketolase: tkt2, STP_1772, STP_1773.
- AMP <=> ADP. ATP + AMP <=> 2 ADP (R00127, EC 2.7.4.3). Catalysed by adenylate kinase: adk (STP_0069).
- IMP <=> 1-(5'-Phosphoribosyl)-5-formamido-4-imidazolecarboxamide. IMP + H2O <=> 1-(5'-Phosphoribosyl)-5-formamido-4-imidazolecarboxamide (R01127, EC 3.5.4.10). Catalysed by phosphoribosylaminoimidazolecarboxamide formyltransferase / IMP cyclohydrolase: purH (STP_0029).
- IMP <=> Xanthosine 5'-phosphate. IMP + NAD+ + H2O <=> Xanthosine 5'-phosphate + NADH + H+ (R01130, EC 1.1.1.205). Catalysed by IMP dehydrogenase: guaB (STP_1861).
- Xanthosine 5'-phosphate <=> Xanthine. Xanthosine 5'-phosphate + Diphosphate <=> Xanthine + 5-Phospho-alpha-D-ribose 1-diphosphate (R02142, EC 2.4.2.22, 2.4.2.8). Catalysed by hypoxanthine phosphoribosyltransferase: hpt (STP_0014); xanthine phosphoribosyltransferase: xpt (STP_0677).
- Xanthosine <=> Xanthine. Xanthosine + Orthophosphate <=> Xanthine + alpha-D-Ribose 1-phosphate (R02297, EC 2.4.2.1). Catalysed by purine-nucleoside phosphorylase: punA (STP_0910); purine-nucleoside phosphorylase: deoD (STP_0909).
- L-Asparagine <=> L-Aspartate. ATP + L-Aspartate + Ammonia <=> AMP + Diphosphate + L-Asparagine (R00483, EC 6.3.1.1). Catalysed by aspartate--ammonia ligase: STP_1151.
- L-Asparagine <=> L-Aspartate. L-Asparagine + H2O <=> L-Aspartate + Ammonia (R00485, EC 3.5.1.1). Catalysed by L-asparaginase: asnB (STP_0171).
- (S)-Lactate <=> Pyruvate. (S)-Lactate + NAD+ <=> Pyruvate + NADH + H+ (R00703, EC 1.1.1.27). Catalysed by L-lactate dehydrogenase: ldh (STP_0692).
- 5-Phosphoribosylamine <=> 5-Phospho-alpha-D-ribose 1-diphosphate. 5-Phosphoribosylamine + Diphosphate + L-Glutamate <=> L-Glutamine + 5-Phospho-alpha-D-ribose 1-diphosphate + H2O (R01072, EC 2.4.2.14). Catalysed by amidophosphoribosyltransferase: purF (STP_0026).
- L-Leucine <=> 4-Methyl-2-oxopentanoate. L-Leucine + 2-Oxoglutarate <=> 4-Methyl-2-oxopentanoate + L-Glutamate (R01090, EC 2.6.1.42). Catalysed by branched-chain amino acid aminotransferase: STP_0878.
- beta-D-Glucose <=> beta-D-Glucose 6-phosphate. ATP + beta-D-Glucose <=> ADP + beta-D-Glucose 6-phosphate (R01600, EC 2.7.1.2). Catalysed by glucokinase: glkA.
- Apo-[acyl-carrier protein] <=> Acyl-carrier protein. CoA + Apo-[acyl-carrier protein] <=> Adenosine 3',5'-bisphosphate + Acyl-carrier protein (R01625, EC 2.7.8.7). Catalysed by holo-[acyl-carrier protein] synthase: STP_0167.
- alpha-D-Glucose <=> alpha-D-Glucose 6-phosphate. ATP + alpha-D-Glucose <=> ADP + alpha-D-Glucose 6-phosphate (R01786, EC 2.7.1.2). Catalysed by glucokinase: glkA.
- N6-Acetyl-LL-2,6-diaminoheptanedioate <=> LL-2,6-Diaminoheptanedioate. N6-Acetyl-LL-2,6-diaminoheptanedioate + H2O <=> Acetate + LL-2,6-Diaminoheptanedioate (R02733, EC 3.5.1.47). Catalysed by N-acetyldiaminopimelate deacetylase: STP_1717.
- (R,R)-Butane-2,3-diol <=> (R)-Acetoin. (R,R)-Butane-2,3-diol + NAD+ <=> (R)-Acetoin + NADH + H+ (R02946, EC 1.1.1.4). Catalysed by meso-butanediol dehydrogenase / (S,S)-butanediol dehydrogenase / diacetyl reductase: STP_0088.
- (S,S)-Butane-2,3-diol <=> (S)-Acetoin. (S,S)-Butane-2,3-diol + NAD+ <=> (S)-Acetoin + NADH + H+ (R03707, EC 1.1.1.76). Catalysed by meso-butanediol dehydrogenase / (S,S)-butanediol dehydrogenase / diacetyl reductase: STP_0088.
- 5-Phosphoribosylamine <=> 5'-Phosphoribosylglycinamide. ATP + 5-Phosphoribosylamine + Glycine <=> ADP + Orthophosphate + 5'-Phosphoribosylglycinamide (R04144, EC 6.3.4.13). Catalysed by phosphoribosylamine---glycine ligase: purD (STP_0031).
- 5'-Phosphoribosylglycinamide <=> 5'-Phosphoribosyl-N-formylglycinamide. 10-Formyltetrahydrofolate + 5'-Phosphoribosylglycinamide <=> Tetrahydrofolate + 5'-Phosphoribosyl-N-formylglycinamide (R04325, EC 2.1.2.2). Catalysed by phosphoribosylglycinamide formyltransferase 1: purN (STP_0028).
- 5'-Phosphoribosyl-N-formylglycinamide <=> 2-(Formamido)-N1-(5'-phosphoribosyl)acetamidine. ATP + 5'-Phosphoribosyl-N-formylglycinamide + L-Glutamine + H2O <=> ADP + Orthophosphate + 2-(Formamido)-N1-(5'-phosphoribosyl)acetamidine + L-Glutamate (R04463, EC 6.3.5.3). Catalysed by phosphoribosylformylglycinamidine synthase: STP_0025.
- 2-(Formamido)-N1-(5'-phosphoribosyl)acetamidine <=> Aminoimidazole ribotide. ATP + 2-(Formamido)-N1-(5'-phosphoribosyl)acetamidine <=> ADP + Orthophosphate + Aminoimidazole ribotide (R04208, EC 6.3.3.1). Catalysed by phosphoribosylformylglycinamidine cyclo-ligase: purM (STP_0027).
- Aminoimidazole ribotide <=> 5-Carboxyamino-1-(5-phospho-D-ribosyl)imidazole. ATP + Aminoimidazole ribotide + HCO3- <=> ADP + Orthophosphate + 5-Carboxyamino-1-(5-phospho-D-ribosyl)imidazole (R07404, EC 6.3.4.18). Catalysed by 5-(carboxyamino)imidazole ribonucleotide synthase: purK (STP_0033).
- 5-Carboxyamino-1-(5-phospho-D-ribosyl)imidazole <=> 1-(5-Phospho-D-ribosyl)-5-amino-4-imidazolecarboxylate (R07405, EC 5.4.99.18). Catalysed by 5-(carboxyamino)imidazole ribonucleotide mutase: purE (STP_0032).
- 1-(5-Phospho-D-ribosyl)-5-amino-4-imidazolecarboxylate <=> 1-(5'-Phosphoribosyl)-5-amino-4-(N-succinocarboxamide)-imidazole. ATP + 1-(5-Phospho-D-ribosyl)-5-amino-4-imidazolecarboxylate + L-Aspartate <=> ADP + Orthophosphate + 1-(5'-Phosphoribosyl)-5-amino-4-(N-succinocarboxamide)-imidazole (R04591, EC 6.3.2.6). Catalysed by phosphoribosylaminoimidazole-succinocarboxamide synthase: purC (STP_0024), STP_0189.
- 1-(5'-Phosphoribosyl)-5-amino-4-(N-succinocarboxamide)-imidazole <=> 1-(5'-Phosphoribosyl)-5-amino-4-imidazolecarboxamide. 1-(5'-Phosphoribosyl)-5-amino-4-(N-succinocarboxamide)-imidazole <=> Fumarate + 1-(5'-Phosphoribosyl)-5-amino-4-imidazolecarboxamide (R04559, EC 4.3.2.2). Catalysed by adenylosuccinate lyase: purB (STP_0035).
- 1-(5'-Phosphoribosyl)-5-amino-4-imidazolecarboxamide <=> 1-(5'-Phosphoribosyl)-5-formamido-4-imidazolecarboxamide. 10-Formyltetrahydrofolate + 1-(5'-Phosphoribosyl)-5-amino-4-imidazolecarboxamide <=> Tetrahydrofolate + 1-(5'-Phosphoribosyl)-5-formamido-4-imidazolecarboxamide (R04560, EC 2.1.2.3). Catalysed by phosphoribosylaminoimidazolecarboxamide formyltransferase / IMP cyclohydrolase: purH.
- N6-Acetyl-LL-2,6-diaminoheptanedioate <=> N-Acetyl-L-2-amino-6-oxopimelate. N6-Acetyl-LL-2,6-diaminoheptanedioate + 2-Oxoglutarate <=> N-Acetyl-L-2-amino-6-oxopimelate + L-Glutamate (R04467, EC 2.6.1.-). Catalysed by aminotransferase: STP_0020.
- meso-2,3-Butanediol <=> (R)-Acetoin. meso-2,3-Butanediol + NAD+ <=> (R)-Acetoin + NADH + H+ (R10505, EC 1.1.1.-). Catalysed by meso-butanediol dehydrogenase / (S,S)-butanediol dehydrogenase / diacetyl reductase: STP_0088.
- Links Sinigrin and Sinigrin-6-phosphate. Sinigrin + Protein N(pi)-phospho-L-histidine <=> Sinigrin-6-phosphate + Protein histidine (R13791, EC 2.7.1.-). Catalysed by beta-glucoside PTS system EIICBA component: STP_0645.
- UDP-glucose <=> D-Glucose 1-phosphate. UTP + D-Glucose 1-phosphate <=> Diphosphate + UDP-glucose (R00289, EC 2.7.7.9). Catalysed by UTP--glucose-1-phosphate uridylyltransferase: hasC (STP_1711).
- D-Fructose <=> D-Fructose 6-phosphate. ATP + D-Fructose <=> ADP + D-Fructose 6-phosphate (R00760, EC 2.7.1.4). Catalysed by fructokinase: scrK (STP_0126), scrK1 (STP_0161).
- Sucrose <=> D-Fructose. Sucrose + H2O <=> D-Fructose + D-Glucose (R00801, EC 3.2.1.26). Catalysed by beta-fructofuranosidase: STP_0125, scrB (STP_0159).
- Enzyme N6-(dihydrolipoyl)lysine + NAD+ <=> Enzyme N6-(lipoyl)lysine + NADH + H+ (R07618, EC 1.8.1.4). Catalysed by dihydrolipoyl dehydrogenase: STP_0765, acoL.
- Sinigrin-6-phosphate + H2O <=> Allyl isothiocyanate + Sulfate + D-Glucose 6-phosphate (R13792, EC 3.2.1.86). Catalysed by 6-phospho-beta-glucosidase: STP_0100, STP_0164, STP_0332, STP_0648, STP_0651, STP_0655, STP_0675, STP_0705, STP_0729.

## Other genes on the map
- STP_0184: pyruvate, phosphate dikinase [K01006; EC 2.7.9.1]
- STP_0022: fatty acid/phospholipid synthesis protein [K03621; EC 2.3.1.274]

## Modules complete in this genome
- Cysteine biosynthesis, serine => cysteine (M00021)
- C10-C20 isoprenoid biosynthesis, bacteria (M00364)
- Threonine biosynthesis, aspartate => homoserine => threonine (M00018)
- dTDP-L-Rha biosynthesis, Glc-1P => dTDP-L-Rha (M00793)

## Related pathways
- Glycolysis / Gluconeogenesis; Citrate cycle (TCA cycle); Pentose phosphate pathway; Ascorbate and aldarate metabolism; Ubiquinone and other terpenoid-quinone biosynthesis; Arginine biosynthesis; Purine metabolism; Alanine, aspartate and glutamate metabolism; Glycine, serine and threonine metabolism; Monobactam biosynthesis; Cysteine and methionine metabolism; Valine, leucine and isoleucine degradation; Valine, leucine and isoleucine biosynthesis; Lysine biosynthesis; Carbapenem biosynthesis; Histidine metabolism; Tryptophan metabolism; Phenylalanine, tyrosine and tryptophan biosynthesis; Cyanoamino acid metabolism; Starch and sucrose metabolism; Streptomycin biosynthesis; Polyketide sugar unit biosynthesis; Acarbose and validamycin biosynthesis; Glycerophospholipid metabolism; alpha-Linolenic acid metabolism; Glyoxylate and dicarboxylate metabolism; Butanoate metabolism; Riboflavin metabolism; Pantothenate and CoA biosynthesis; Terpenoid backbone biosynthesis
